mevalonate pathway II (archaea) in an organism or community that the file does not name
Subsystem of GCA_900447045.1 (dienerlab/2026_strain_course), a genome-scale metabolic model of an organism or community that the file does not name. It holds 22 reactions and 1 gene.

- CoA + 3-Oxoadipyl-CoA => Acetyl-CoA + Succinyl-CoA in the cytosol. Succinyl-CoA:acetyl-CoA C-acyltransferase (EC 2.3.1.16, 2.3.1.9), encoded by UAWH01000005_1_239.
- 2 Acetyl-CoA <=> CoA + Acetoacetyl-CoA in the cytosol. Acetyl-CoA:acetyl-CoA C-acetyltransferase (EC 2.3.1.16, 2.3.1.9), encoded by UAWH01000005_1_239.
- Acetyl-CoA + Propionyl-CoA <=> CoA + 2-Methylacetoacetyl-CoA in the cytosol. acetyl-CoA:propanoyl-CoA 2-C-acetyltransferase (EC 2.3.1.16, 2.3.1.9), encoded by UAWH01000005_1_239.
- Acetyl-CoA + Butyryl-CoA <=> CoA + 3-Oxohexanoyl-CoA in the cytosol. butanoyl-CoA:acetyl-CoA C-butanoyltransferase (EC 2.3.1.16, 2.3.1.9), encoded by UAWH01000005_1_239.
- Acetyl-CoA + Octanoyl-CoA <=> CoA + 3-Oxodecanoyl-CoA in the cytosol. Octanoyl-CoA:acetyl-CoA C-acyltransferase (EC 2.3.1.16, 2.3.1.9), encoded by UAWH01000005_1_239.
- Acetyl-CoA + Myristoyl-CoA <=> CoA + 3-Oxopalmitoyl-CoA in the cytosol. myristoyl-CoA:acetylCoA C-myristoyltransferase (EC 2.3.1.16, 2.3.1.9), encoded by UAWH01000005_1_239.
- Acetyl-CoA + Decanoyl-CoA <=> CoA + 3-Oxododecanoyl-CoA in the cytosol. Decanoyl-CoA:acetyl-CoA C-acyltransferase (EC 2.3.1.16, 2.3.1.9), encoded by UAWH01000005_1_239.
- Acetyl-CoA + Hexanoyl-CoA <=> CoA + 3-Oxooctanoyl-CoA in the cytosol. Hexanoyl-CoA:acetyl-CoA C-acyltransferase (EC 2.3.1.16, 2.3.1.9), encoded by UAWH01000005_1_239.
- CoA + Benzoyl acetyl-CoA <=> H+ + Acetyl-CoA + Benzoyl-CoA in the cytosol. rxn03796 (EC 2.3.1.16, 2.3.1.9), encoded by UAWH01000005_1_239.
- Acetyl-CoA + Acyl-CoA <=> CoA + 3-Oxoacyl-CoA in the cytosol. Acyl-CoA:acetyl-CoA C-acyltransferase (EC 2.3.1.16, 2.3.1.9), encoded by UAWH01000005_1_239.
- Acetyl-CoA + Lauroyl-CoA <=> CoA + 3-Oxotetradecanoyl-CoA in the cytosol. Lauroyl-CoA:acetyl-CoA C-acyltransferase (EC 2.3.1.16, 2.3.1.9), encoded by UAWH01000005_1_239.
- Acetyl-CoA + OPC6-CoA <=> CoA + 3-Oxo-OPC8-CoA in the cytosol. rxn07681 (EC 2.3.1.16, 2.3.1.9), encoded by UAWH01000005_1_239.
- Acetyl-CoA + OPC4-CoA <=> CoA + 3-Oxo-OPC6-CoA in the cytosol. rxn07685 (EC 2.3.1.16, 2.3.1.9), encoded by UAWH01000005_1_239.
- Acetyl-CoA + (+)-7-Isojasmonic acid CoA <=> CoA + 3-Oxo-OPC4-CoA in the cytosol. rxn07689 (EC 2.3.1.16, 2.3.1.9), encoded by UAWH01000005_1_239.
- Acetyl-CoA + (4Z,7Z,10Z,13Z,16Z,19Z)-Docosahexaenoyl-CoA <=> CoA + (6Z,9Z,12Z,15Z,18Z,21Z)-3-Oxotetracosahexa-6,9,12,15,18,21-enoyl-CoA in the cytosol. rxn07727 (EC 2.3.1.16, 2.3.1.9), encoded by UAWH01000005_1_239.
- Acetyl-CoA + (4Z,7Z,10Z,13Z,16Z)-Docosapentaenoyl-CoA <=> CoA + (6Z,9Z,12Z,15Z,18Z)-3-Oxotetracosapenta-6,9,12,15,18-enoyl-CoA in the cytosol. rxn07743 (EC 2.3.1.16, 2.3.1.9), encoded by UAWH01000005_1_239.
- CoA + 7-Methyl-3-oxo-6-octenoyl-CoA <=> Acetyl-CoA + 5-Methylhex-4-enoyl-CoA in the cytosol. 7-methyl-3-oxo-6-octenoyl-CoA:acetyl-CoA C-acyltransferase (EC 2.3.1.16, 2.3.1.9), encoded by UAWH01000005_1_239.
- CoA + 5-Methyl-3-oxo-4-hexenoyl-CoA <=> H+ + Acetyl-CoA + Dimethylacryloyl-CoA in the cytosol. 3-methylcrotonyl-CoA:acetyl-CoA C-acyltransferase (EC 2.3.1.16, 2.3.1.9), encoded by UAWH01000005_1_239.
- Isopentenyldiphosphate <=> DMAPP in the cytosol. Isopentenyl-diphosphate delta3-delta2-isomerase (EC 5.3.3.2), no gene assigned.
- CoA + 3alpha,7alpha-Dihydroxy-5beta-24-oxocholestanoyl-CoA => Propionyl-CoA + Chenodeoxyglycocholoyl-CoA in the cytosol. acetyl-CoA C-acyltransferase, putative / 3-ketoacyl-CoA thiolase, putative (EC 2.3.1.16, 2.3.1.9), encoded by UAWH01000005_1_239.
- CoA + 3-Oxostearoyl-CoA => H+ + Acetyl-CoA + Palmitoyl-CoA in the cytosol. 3-ketoacyl-CoA thiolase (EC 2.3.1.16, 2.3.1.9), encoded by UAWH01000005_1_239.
- Isopentenyl phosphate <=> DMAP in the cytosol. Isopentenyl phosphate isomerase (EC 5.3.3.2), no gene assigned.